Cardiolipin Biosynthesis CL(i-13:0/i-21:0/i-21:0/i-17:0) (SMP0060123, PW061071)

Organism: Homo sapiens
Category: Disease

Description:
Cardiolipin (CL) is an important component of the inner mitochondrial membrane where it constitutes about 20% of the total lipid composition. It is essential for the optimal function of numerous enzymes that are involved in mitochondrial energy metabolism. (Wikipedia) Cardiolipin biosynthesis occurs mainly in the mitochondria, but there also exists an alternative synthesis route for CDP-diacylglycerol that takes place in the endoplasmic reticulum. This second route may supplement this pathway. All membrane-localized enzymes are coloured dark green in the image. First, dihydroxyacetone phosphate (or glycerone phosphate) from glycolysis is used by the cytosolic enzyme glycerol-3-phosphate dehydrogenase [NAD(+)] to synthesize sn-glycerol 3-phosphate. Second, the mitochondrial outer membrane enzyme glycerol-3-phosphate acyltransferase esterifies an acyl-group to the sn-1 position of sn-glycerol 3-phosphate to form 1-acyl-sn-glycerol 3-phosphate (lysophosphatidic acid or LPA). Third, the enzyme 1-acyl-sn-glycerol-3-phosphate acyltransferase converts LPA into phosphatidic acid (PA or 1,2-diacyl-sn-glycerol 3-phosphate) by esterifying an acyl-group to the sn-2 position of the glycerol backbone. PA is then transferred to the inner mitochondrial membrane to continue cardiolipin synthesis. Fourth, magnesium-dependent phosphatidate cytidylyltransferase catalyzes the conversion of PA into CDP-diacylglycerol. Fifth, CDP-diacylglycerol--glycerol-3-phosphate 3-phosphatidyltransferase synthesizes phosphatidylglycerophosphate (PGP). Sixth, phosphatidylglycerophosphatase and protein-tyrosine phosphatase dephosphorylates PGP to form phosphatidylglycerol (PG). Last, cardiolipin synthase catalyzes the synthesis of cardiolipin by transferring a phosphatidyl group from a second CDP-diacylglycerol to PG. It requires a divalent metal cation cofactor. Newly synthesized cardiolipins undergo remodeling, a process carried out by the enzyme tafazzin. A mutated tafazzin gene disrupts this post-synthetic remodeling and causes Barth syndrome (BTHS), an X-linked human disease (PMID: 16973164). BTHS patients seem to lack acyl specificity and consequently, many potential cardiolipin species can exist (PMID: 16226238).

Proteins:
Phosphatidate cytidylyltransferase 2 (CDS2, O95674); Cardiolipin synthase (CRLS1, Q9UJA2); CDP-diacylglycerol--glycerol-3-phosphate 3-phosphatidyltransferase, mitochondrial (PGS1, Q32NB8); Glycerol-3-phosphate acyltransferase 1, mitochondrial (GPAM, Q9HCL2); Glycerol-3-phosphate dehydrogenase [NAD(+)], cytoplasmic (GPD1, P21695); Phosphatidylglycerophosphatase and protein-tyrosine phosphatase 1 (PTPMT1, Q8WUK0); 1-acyl-sn-glycerol-3-phosphate acyltransferase epsilon (AGPAT5, Q9NUQ2)

Metabolites:
CDP-DG(i-13:0/i-21:0); CDP-DG(i-21:0/i-17:0); CL(i-13:0/i-21:0/i-21:0/i-17:0); Coenzyme A; Cytidine monophosphate; Cytidine triphosphate; Dihydroxyacetone phosphate; Glycerol 3-phosphate; Hydrogen Ion; Isoheneicosanoyl-CoA; Isotridecanoyl-CoA; LPA(i-13:0/0:0); NAD; NADH; PA(i-13:0/i-21:0); PG(i-13:0/i-21:0); PGP(i-13:0/i-21:0); Phosphate; Pyrophosphate; Water

Steps:
1. NADH + Dihydroxyacetone phosphate + Hydrogen Ion => NAD + Glycerol 3-phosphate; catalyst: Glycerol-3-phosphate dehydrogenase [NAD(+)], cytoplasmic (GPD1)
2. Isotridecanoyl-CoA + Glycerol 3-phosphate => Coenzyme A + LPA(i-13:0/0:0); catalyst: Glycerol-3-phosphate acyltransferase 1, mitochondrial (GPAM)
3. LPA(i-13:0/0:0) + Isoheneicosanoyl-CoA => Coenzyme A + PA(i-13:0/i-21:0); catalyst: 1-acyl-sn-glycerol-3-phosphate acyltransferase epsilon (AGPAT5)
4. Cytidine triphosphate + PA(i-13:0/i-21:0) => CDP-DG(i-13:0/i-21:0) + Pyrophosphate; catalyst: Phosphatidate cytidylyltransferase 2 (CDS2); EC 2.7.7.41
5. CDP-DG(i-13:0/i-21:0) + Glycerol 3-phosphate => Cytidine monophosphate + PGP(i-13:0/i-21:0); catalyst: CDP-diacylglycerol--glycerol-3-phosphate 3-phosphatidyltransferase, mitochondrial (PGS1); EC 2.7.8.5
6. PGP(i-13:0/i-21:0) + Water => PG(i-13:0/i-21:0) + Phosphate; catalyst: Phosphatidylglycerophosphatase and protein-tyrosine phosphatase 1 (PTPMT1)
7. PG(i-13:0/i-21:0) + CDP-DG(i-21:0/i-17:0) => Cytidine monophosphate + CL(i-13:0/i-21:0/i-21:0/i-17:0); catalyst: Cardiolipin synthase (CRLS1)

Linked pathways:
Glycolysis via Dihydroxyacetone phosphate

References:
PMID 16678169, PMID 21173190, PMID 22409430, PMID 18238778, PMID 16460752, PMID 24549054, PMID 7772607, PMID 14702039, PMID 17974005